# Metabolic pathways - Clostridium beijerinckii NCIMB 14988 (part 7 of 7)
KEGG pathway cbei01100
Organism: Clostridium beijerinckii NCIMB 14988 (Prokaryotes > Bacteria > Clostridia > Clostridium)
Genes are placed on KEGG's reference pathway by orthology. The organism may not use every step.

[Further reactions]
  D-Sorbitol <=> D-Fructose. D-Sorbitol + NAD+ <=> D-Fructose + NADH + H+ (R00875, EC 1.1.1.14). Catalysed by L-iditol 2-dehydrogenase: LF65_00262, LF65_00606, LF65_01617, LF65_03607, LF65_04157, LF65_05288.
  D-Ribose <=> D-Ribose 5-phosphate. ATP + D-Ribose <=> ADP + D-Ribose 5-phosphate (R01051, EC 2.7.1.15). Catalysed by ribokinase: LF65_03967, LF65_04586.
  ADP-ribose <=> D-Ribose 5-phosphate. ADP-ribose + H2O <=> AMP + D-Ribose 5-phosphate (R01054, EC 3.6.1.13, 3.6.1.-). Catalysed by ADP-ribose diphosphatase: LF65_02977.
  Butanal <=> Butanoyl-CoA. Butanal + CoA + NAD+ <=> Butanoyl-CoA + NADH + H+ (R01172, EC 1.2.1.10). Catalysed by acetaldehyde dehydrogenase / alcohol dehydrogenase: LF65_00328.
  Butanoylphosphate <=> Butanoyl-CoA. Butanoyl-CoA + Orthophosphate <=> CoA + Butanoylphosphate (R01174, EC 2.3.1.19). Catalysed by phosphate butyryltransferase: LF65_00241.
  O-Acetyl-L-homoserine <=> L-Homocysteine. O-Acetyl-L-homoserine + Hydrogen sulfide <=> L-Homocysteine + Acetate (R01287, EC 2.5.1.49). Catalysed by O-acetylhomoserine (thiol)-lyase: LF65_00680, LF65_00693, LF65_00844, LF65_03991.
  2-Oxosuccinamate <=> Oxaloacetate. 2-Oxosuccinamate + H2O <=> Oxaloacetate + Ammonia (R00348, EC 3.5.1.3). Catalysed by omega-amidase: LF65_04876, LF65_05360.
  1,4-beta-D-Xylan <=> D-Xylose. D-Xylose + 1,4-beta-D-Xylan <=> 1,4-beta-D-Xylan + H2O (R01433, EC 3.2.1.37). Catalysed by xylan 1,4-beta-xylosidase: LF65_00943, LF65_01634, LF65_01672, LF65_05590.
  D-Xylose <=> D-Xylulose (R01432, EC 5.3.1.5). Catalysed by xylose isomerase: LF65_01609, LF65_03150.
  Cob(I)alamin <=> Cobamide coenzyme. ATP + Cob(I)alamin <=> Triphosphate + Cobamide coenzyme (R01492, EC 2.5.1.17). Catalysed by cob(I)alamin adenosyltransferase: LF65_01395.
  Deoxycytidine <=> dCMP. dCMP + H2O <=> Deoxycytidine + Orthophosphate (R01664, EC 3.1.3.5). Catalysed by 5'/3'-nucleotidase: LF65_01059; 2',3'-cyclic-nucleotide 2'-phosphodiesterase / 3'-nucleotidase / 5'-nucleotidase: LF65_00706.
  Butanoylphosphate <=> Butanoic acid. ATP + Butanoic acid <=> ADP + Butanoylphosphate (R01688, EC 2.7.2.7). Catalysed by butyrate kinase: LF65_00242, LF65_04509, LF65_05155.
  Butanoic acid <=> Butanoyl-CoA. Butanoyl-CoA + Acetate <=> Butanoic acid + Acetyl-CoA (R01179, EC 2.8.3.8). Catalysed by acetate CoA/acetoacetate CoA-transferase alpha subunit: LF65_02831, LF65_04318; acetate CoA/acetoacetate CoA-transferase beta subunit: LF65_02832, LF65_04319.
  (R)-S-Lactoylglutathione <=> (R)-Lactate. (R)-S-Lactoylglutathione + H2O <=> Glutathione + (R)-Lactate (R01736, EC 3.1.2.6). Catalysed by hydroxyacylglutathione hydrolase: LF65_01757.
  O-Acetyl-L-homoserine <=> L-Homoserine. Acetyl-CoA + L-Homoserine <=> CoA + O-Acetyl-L-homoserine (R01776, EC 2.3.1.31). Catalysed by homoserine O-succinyltransferase/O-acetyltransferase: LF65_01411.
  O-Acetyl-L-homoserine <=> L-Homocysteine. O-Acetyl-L-homoserine + Thiosulfate + Thioredoxin + H+ <=> L-Homocysteine + Sulfite + Thioredoxin disulfide + Acetate (R02026). Catalysed by cystathionine gamma-synthase: LF65_00279; O-acetylhomoserine (thiol)-lyase: LF65_00680, LF65_00693, LF65_00844, LF65_03991.
  Imidazole-4-acetaldehyde <=> Imidazole-4-acetate. Imidazole-4-acetaldehyde + NAD+ + H2O <=> Imidazole-4-acetate + NADH + H+ (R04065, EC 1.2.1.3). Catalysed by aldehyde dehydrogenase (NAD+): LF65_00800, LF65_00802, LF65_06115.
  N-Methylhistamine <=> Methylimidazole acetaldehyde. N-Methylhistamine + H2O + Oxygen <=> Methylimidazole acetaldehyde + Ammonia + Hydrogen peroxide (R04674, EC 1.4.3.4). Catalysed by monoamine oxidase: LF65_02911, LF65_04616.
  D-Mannitol 1-phosphate <=> D-Fructose 6-phosphate. D-Mannitol 1-phosphate + NAD+ <=> D-Fructose 6-phosphate + NADH + H+ (R00758, EC 1.1.1.17). Catalysed by mannitol-1-phosphate 5-dehydrogenase: LF65_00285.
  Propane-1,2-diol <=> (S)-Lactaldehyde. Propane-1,2-diol + NAD+ <=> (S)-Lactaldehyde + NADH + H+ (R02257, EC 1.1.1.77). Catalysed by lactaldehyde reductase: LF65_00522.
  (S)-Lactaldehyde <=> Methylglyoxal. (S)-Lactaldehyde + NAD+ <=> Methylglyoxal + NADH + H+ (R10715, EC 1.1.1.6). Catalysed by glycerol dehydrogenase: gldA.
  Nicotinamide-beta-riboside <=> Nicotinamide. Nicotinamide-beta-riboside + Orthophosphate <=> Nicotinamide + alpha-D-Ribose 1-phosphate (R02294, EC 2.4.2.1). Catalysed by purine-nucleoside phosphorylase: LF65_03522, LF65_04649.
  Nicotinamide-beta-riboside <=> Nicotinamide D-ribonucleotide. Nicotinamide D-ribonucleotide + H2O <=> Nicotinamide-beta-riboside + Orthophosphate (R02323, EC 3.1.3.5). Catalysed by 5'/3'-nucleotidase: LF65_01059; 2',3'-cyclic-nucleotide 2'-phosphodiesterase / 3'-nucleotidase / 5'-nucleotidase: LF65_00706.
  Nicotinamide D-ribonucleotide <=> NAD+. NAD+ + H2O <=> AMP + Nicotinamide D-ribonucleotide (R00103, EC 3.6.1.22). Catalysed by NAD+ diphosphatase: LF65_03766.
  Nicotinamide D-ribonucleotide <=> NAD+. ATP + Nicotinamide D-ribonucleotide <=> Diphosphate + NAD+ (R00137, EC 2.7.7.18). Catalysed by nicotinate-nucleotide adenylyltransferase: LF65_00584.
  Nicotinamide D-ribonucleotide <=> Nicotinamide. Nicotinamide D-ribonucleotide + Diphosphate <=> Nicotinamide + 5-Phospho-alpha-D-ribose 1-diphosphate (R01271, EC 2.4.2.12). Catalysed by nicotinamide phosphoribosyltransferase: LF65_02388.
  Propane-1-ol <=> Propanal. Propane-1-ol + NAD+ <=> Propanal + NADH + H+ (R02377, EC 1.1.1.202). Catalysed by 1-propanol dehydrogenase: LF65_04562.
  L-Rhamnose <=> L-Rhamnulose (R02437, EC 5.3.1.14). Catalysed by L-rhamnose isomerase: LF65_00512.
  L-Rhamnulose <=> L-Rhamnulose 1-phosphate. ATP + L-Rhamnulose <=> ADP + L-Rhamnulose 1-phosphate (R03014, EC 2.7.1.5). Catalysed by rhamnulokinase: LF65_00511.
  L-Rhamnulose 1-phosphate <=> Glycerone phosphate. L-Rhamnulose 1-phosphate <=> Glycerone phosphate + (S)-Lactaldehyde (R02263, EC 4.1.2.19). Catalysed by rhamnulose-1-phosphate aldolase: LF65_00521.
  Deoxycytidine <=> Deoxyuridine. Deoxycytidine + H2O <=> Deoxyuridine + Ammonia (R02485, EC 3.5.4.5). Catalysed by cytidine deaminase: LF65_02787, LF65_03525, LF65_03918.
  Deoxyuridine <=> dUMP. ATP + Deoxyuridine <=> ADP + dUMP (R02099, EC 2.7.1.21). Catalysed by thymidine kinase: LF65_00460.
  Deoxyuridine <=> dUMP. dUMP + H2O <=> Deoxyuridine + Orthophosphate (R02102, EC 3.1.3.5). Catalysed by 5'/3'-nucleotidase: LF65_01059; 2',3'-cyclic-nucleotide 2'-phosphodiesterase / 3'-nucleotidase / 5'-nucleotidase: LF65_00706.
  Deoxyuridine <=> Uracil. Deoxyuridine + Orthophosphate <=> Uracil + 2-Deoxy-D-ribose 1-phosphate (R02484, EC 2.4.2.3, 2.4.2.1). Catalysed by uridine phosphorylase: LF65_03526; purine-nucleoside phosphorylase: LF65_03522, LF65_04649.
  (R)-S-Lactoylglutathione <=> Methylglyoxal. (R)-S-Lactoylglutathione <=> Glutathione + Methylglyoxal (R02530, EC 4.4.1.5). Catalysed by lactoylglutathione lyase: LF65_02059, LF65_02440, LF65_03731, LF65_03921.
  Mannitol <=> D-Mannitol 1-phosphate. Protein N(pi)-phospho-L-histidine + Mannitol <=> Protein histidine + D-Mannitol 1-phosphate (R02704, EC 2.7.1.197). Catalysed by mannitol PTS system EIIA component: LF65_00284; mannitol PTS system EIICBA or EIICB component: LF65_00282.
  beta-D-Fructose 6-phosphate <=> alpha-D-Glucose 6-phosphate. alpha-D-Glucose 6-phosphate <=> beta-D-Fructose 6-phosphate (R02740, EC 5.3.1.9). Catalysed by glucose-6-phosphate isomerase: LF65_00376.
  2-Deoxy-D-ribose 1-phosphate <=> 2-Deoxy-D-ribose 5-phosphate (R02749, EC 5.4.2.7). Catalysed by phosphopentomutase: LF65_03524.
  2-Deoxy-D-ribose 5-phosphate <=> D-Glyceraldehyde 3-phosphate. 2-Deoxy-D-ribose 5-phosphate <=> D-Glyceraldehyde 3-phosphate + Acetaldehyde (R01066, EC 4.1.2.4). Catalysed by deoxyribose-phosphate aldolase: LF65_00821, LF65_03517, LF65_04650.
  2-Deoxy-D-ribose 5-phosphate <=> Deoxyribose. 2-Deoxy-D-ribose 5-phosphate + ADP <=> Deoxyribose + ATP (R02750, EC 2.7.1.15). Catalysed by ribokinase: LF65_03967, LF65_04586.
  3-Oxoacyl-[acyl-carrier protein] <=> (3R)-3-Hydroxyacyl-[acyl-carrier protein]. (3R)-3-Hydroxyacyl-[acyl-carrier protein] + NADP+ <=> 3-Oxoacyl-[acyl-carrier protein] + NADPH + H+ (R02767, EC 1.1.1.100). Catalysed by 3-oxoacyl-[acyl-carrier protein] reductase: LF65_01127, LF65_02189, LF65_03134, LF65_04398.
  (3R)-3-Hydroxyacyl-[acyl-carrier protein] <=> trans-2,3-Dehydroacyl-[acyl-carrier protein]. (3R)-3-Hydroxyacyl-[acyl-carrier protein] <=> trans-2,3-Dehydroacyl-[acyl-carrier protein] + H2O (R10208, EC 4.2.1.59). Catalysed by 3-hydroxyacyl-[acyl-carrier-protein] dehydratase: LF65_01130.
  UDP-N-acetylmuramoyl-L-alanine <=> UDP-N-acetylmuramoyl-L-alanyl-D-glutamate. ATP + UDP-N-acetylmuramoyl-L-alanine + D-Glutamate <=> ADP + Orthophosphate + UDP-N-acetylmuramoyl-L-alanyl-D-glutamate (R02783, EC 6.3.2.9). Catalysed by UDP-N-acetylmuramoylalanine--D-glutamate ligase: murD (LF65_00137).
  UDP-N-acetylmuramoyl-L-alanyl-gamma-D-glutamyl-L-lysine <=> UDPMurNAc(oyl-L-Ala-D-gamma-Glu-L-Lys-D-Ala-D-Ala). ATP + UDP-N-acetylmuramoyl-L-alanyl-gamma-D-glutamyl-L-lysine + D-Alanyl-D-alanine <=> ADP + Orthophosphate + UDPMurNAc(oyl-L-Ala-D-gamma-Glu-L-Lys-D-Ala-D-Ala) (R04573, EC 6.3.2.10). Catalysed by UDP-N-acetylmuramoyl-tripeptide--D-alanyl-D-alanine ligase: LF65_01797.
  UDPMurNAc(oyl-L-Ala-D-gamma-Glu-L-Lys-D-Ala-D-Ala) <=> MurAc(oyl-L-Ala-D-gamma-Glu-L-Lys-D-Ala-D-Ala)-diphospho-undecaprenol. UDPMurNAc(oyl-L-Ala-D-gamma-Glu-L-Lys-D-Ala-D-Ala) + di-trans,poly-cis-Undecaprenyl phosphate <=> UMP + MurAc(oyl-L-Ala-D-gamma-Glu-L-Lys-D-Ala-D-Ala)-diphospho-undecaprenol (R05629, EC 2.7.8.13). Catalysed by phospho-N-acetylmuramoyl-pentapeptide-transferase: LF65_01798.
  MurAc(oyl-L-Ala-D-gamma-Glu-L-Lys-D-Ala-D-Ala)-diphospho-undecaprenol <=> Undecaprenyl-diphospho-N-acetylmuramoyl-(N-acetylglucosamine)-L-alanyl-gamma-D-glutamyl-L-lysyl-D-alanyl-D-alanine. MurAc(oyl-L-Ala-D-gamma-Glu-L-Lys-D-Ala-D-Ala)-diphospho-undecaprenol + UDP-N-acetyl-alpha-D-glucosamine <=> Undecaprenyl-diphospho-N-acetylmuramoyl-(N-acetylglucosamine)-L-alanyl-gamma-D-glutamyl-L-lysyl-D-alanyl-D-alanine + UDP (R05662, EC 2.4.1.227). Catalysed by UDP-N-acetylglucosamine--N-acetylmuramyl-(pentapeptide) pyrophosphoryl-undecaprenol N-acetylglucosamine transferase: LF65_04843.
  Undecaprenyl-diphospho-N-acetylmuramoyl-(N-acetylglucosamine)-L-alanyl-gamma-D-glutamyl-L-lysyl-D-alanyl-D-alanine <=> Undecaprenyl-diphospho-N-acetylmuramoyl-(N-acetylglucosamine)-L-alanyl-D-isoglutaminyl-L-lysyl-D-alanyl-D-alanine. ATP + Undecaprenyl-diphospho-N-acetylmuramoyl-(N-acetylglucosamine)-L-alanyl-gamma-D-glutamyl-L-lysyl-D-alanyl-D-alanine + Ammonia <=> ADP + Orthophosphate + Undecaprenyl-diphospho-N-acetylmuramoyl-(N-acetylglucosamine)-L-alanyl-D-isoglutaminyl-L-lysyl-D-alanyl-D-alanine (R05030, EC 6.3.5.13). Catalysed by lipid II isoglutaminyl synthase (glutamine-hydrolysing): LF65_01001; lipid II isoglutaminyl synthase (glutamine-hydrolysing): LF65_01002.
  XTP <=> Xanthosine 5'-phosphate. XTP + H2O <=> Xanthosine 5'-phosphate + Diphosphate (R02720, EC 3.6.1.66). Catalysed by XTP/dITP diphosphohydrolase: LF65_00392.
  5-Hydroxyindoleacetaldehyde <=> Serotonin. Serotonin + H2O + Oxygen <=> 5-Hydroxyindoleacetaldehyde + Ammonia + Hydrogen peroxide (R02908, EC 1.4.3.4). Catalysed by monoamine oxidase: LF65_02911, LF65_04616.
  L-Sorbose <=> Sorbose 1-phosphate. Protein N(pi)-phospho-L-histidine + L-Sorbose <=> Protein histidine + Sorbose 1-phosphate (R04076, EC 2.7.1.206). Catalysed by sorbose PTS system EIIB component: LF65_05130.
  Pantetheine <=> Pantetheine 4'-phosphate. ATP + Pantetheine <=> ADP + Pantetheine 4'-phosphate (R02971, EC 2.7.1.33). Catalysed by type III pantothenate kinase: LF65_00129.
  Vinylacetyl-CoA <=> Crotonoyl-CoA (R03031, EC 5.3.3.3). Catalysed by 4-hydroxybutyryl-CoA dehydratase / vinylacetyl-CoA-Delta-isomerase: LF65_02412.
  3-Mercaptolactate <=> Mercaptopyruvate. 3-Mercaptolactate + NAD+ <=> Mercaptopyruvate + NADH + H+ (R03104, EC 1.1.1.27). Catalysed by L-lactate dehydrogenase: LF65_01066, ldh.
  UDP-N-acetylmuramoyl-L-alanine <=> UDP-N-acetylmuramate. ATP + UDP-N-acetylmuramate + L-Alanine <=> ADP + Orthophosphate + UDP-N-acetylmuramoyl-L-alanine (R03193, EC 6.3.2.8). Catalysed by UDP-N-acetylmuramate--alanine ligase: LF65_00100.
  O-Acetyl-L-homoserine <=> L-Cystathionine. O-Acetyl-L-homoserine + L-Cysteine <=> L-Cystathionine + Acetate (R03217, EC 2.5.1.48). Catalysed by cystathionine gamma-synthase: LF65_00279.
  4-Trimethylammoniobutanal <=> 4-Trimethylammoniobutanoate. 4-Trimethylammoniobutanal + NAD+ + H2O <=> 4-Trimethylammoniobutanoate + NADH + H+ (R03283, EC 1.2.1.3). Catalysed by aldehyde dehydrogenase (NAD+): LF65_00800, LF65_00802, LF65_06115.
  2-Carboxy-2,5-dihydro-5-oxofuran-2-acetate <=> 2-Oxo-2,3-dihydrofuran-5-acetate. 2-Carboxy-2,5-dihydro-5-oxofuran-2-acetate <=> 2-Oxo-2,3-dihydrofuran-5-acetate + CO2 (R03470, EC 4.1.1.44). Catalysed by 4-carboxymuconolactone decarboxylase: LF65_01655, LF65_02751, LF65_03161.
  2',3'-Cyclic AMP <=> 3'-AMP. 2',3'-Cyclic AMP + H2O <=> 3'-AMP (R03537, EC 3.1.4.16). Catalysed by 2',3'-cyclic-nucleotide 2'-phosphodiesterase / 3'-nucleotidase / 5'-nucleotidase: LF65_00706.
  3'-AMP <=> Adenosine. 3'-AMP + H2O <=> Adenosine + Orthophosphate (R01562, EC 3.1.3.6). Catalysed by 5'/3'-nucleotidase: LF65_01059; 2',3'-cyclic-nucleotide 2'-phosphodiesterase / 3'-nucleotidase / 5'-nucleotidase: LF65_00706.
  2',3'-Cyclic UMP <=> 3'-UMP. 2',3'-Cyclic UMP + H2O <=> 3'-UMP (R03538, EC 3.1.4.16). Catalysed by 2',3'-cyclic-nucleotide 2'-phosphodiesterase / 3'-nucleotidase / 5'-nucleotidase: LF65_00706.
  3'-UMP <=> Uridine. 3'-UMP + H2O <=> Uridine + Orthophosphate (R01877, EC 3.1.3.6). Catalysed by 5'/3'-nucleotidase: LF65_01059; 2',3'-cyclic-nucleotide 2'-phosphodiesterase / 3'-nucleotidase / 5'-nucleotidase: LF65_00706.
  Butanal <=> 1-Butanol. Butanal + NADH + H+ <=> 1-Butanol + NAD+ (R03544, EC 1.1.1.-). Catalysed by butanol dehydrogenase: LF65_03110.
  Butanal <=> 1-Butanol. Butanal + NADPH + H+ <=> 1-Butanol + NADP+ (R03545, EC 1.1.1.-). Catalysed by butanol dehydrogenase: LF65_03110.
  Carbamate <=> Carbamoyl phosphate. ATP + Carbamate <=> ADP + Carbamoyl phosphate (R01395, EC 2.7.2.2, 6.3.5.5). Catalysed by carbamate kinase: LF65_02139; carbamoyl-phosphate synthase large subunit: LF65_00029; carbamoyl-phosphate synthase small subunit: LF65_00028.
  D-Allose 6-phosphate <=> D-Allulose 6-phosphate (R09030, EC 5.3.1.6). Catalysed by ribose 5-phosphate isomerase B: LF65_00266, LF65_00465, LF65_00610.
  L-Selenocysteine <=> L-Alanine + Hydrogen selenide. L-Selenocysteine + Reduced acceptor <=> Hydrogen selenide + L-Alanine + Acceptor (R03599, EC 4.4.1.16). Catalysed by cysteine desulfurase / selenocysteine lyase: LF65_00656, LF65_02011.
  Glutaminyl-tRNA <=> L-Glutamine. ATP + L-Glutamine + tRNA(Gln) <=> AMP + Diphosphate + Glutaminyl-tRNA (R03652, EC 6.1.1.18). Catalysed by glutaminyl-tRNA synthetase: LF65_01525.
  Aminoacetone <=> Methylglyoxal. Aminoacetone + H2O + Oxygen <=> Methylglyoxal + Ammonia + Hydrogen peroxide (R02529, EC 1.4.3.4). Catalysed by monoamine oxidase: LF65_02911, LF65_04616.
  Phylloquinone <=> Phylloquinol. Phylloquinone + NADH + H+ <=> Phylloquinol + NAD+ (R03816, EC 1.6.5.2). Catalysed by NAD(P)H dehydrogenase (quinone): LF65_03441; NAD(P)H dehydrogenase (quinone): LF65_02606.
  Glutaminyl-tRNA <=> L-Glutamyl-tRNA(Gln). Glutaminyl-tRNA + L-Glutamate + Orthophosphate + ADP <=> L-Glutamyl-tRNA(Gln) + L-Glutamine + ATP + H2O (R03905, EC 6.3.5.7). Catalysed by aspartyl-tRNA(Asn)/glutamyl-tRNA(Gln) amidotransferase subunit A: gatA (LF65_03512); aspartyl-tRNA(Asn)/glutamyl-tRNA(Gln) amidotransferase subunit B: LF65_03511; aspartyl-tRNA(Asn)/glutamyl-tRNA(Gln) amidotransferase subunit C: LF65_03513.
  2',3'-Cyclic CMP <=> 3'-CMP. 2',3'-Cyclic CMP + H2O <=> 3'-CMP (R03929, EC 3.1.4.16). Catalysed by 2',3'-cyclic-nucleotide 2'-phosphodiesterase / 3'-nucleotidase / 5'-nucleotidase: LF65_00706.
  3'-CMP <=> Cytidine. 3'-CMP + H2O <=> Cytidine + Orthophosphate (R02370, EC 3.1.3.6). Catalysed by 5'/3'-nucleotidase: LF65_01059; 2',3'-cyclic-nucleotide 2'-phosphodiesterase / 3'-nucleotidase / 5'-nucleotidase: LF65_00706.
  2-Aminoethylphosphonate <=> Phosphonoacetaldehyde. 2-Aminoethylphosphonate + Pyruvate <=> Phosphonoacetaldehyde + L-Alanine (R04152, EC 2.6.1.37). Catalysed by 2-aminoethylphosphonate-pyruvate transaminase: LF65_04860.
  alpha-D-Galactosyl-(1->4)-beta-D-galactosyl-(1->4)-beta-D-glucosyl-(1<->1)-ceramide <=> Lactosylceramide. alpha-D-Galactosyl-(1->4)-beta-D-galactosyl-(1->4)-beta-D-glucosyl-(1<->1)-ceramide + H2O <=> D-Galactose + Lactosylceramide (R03618, EC 3.2.1.22). Catalysed by alpha-galactosidase: LF65_04883, LF65_05415; alpha-galactosidase: LF65_04977, LF65_04978, LF65_05429, LF65_05438.
  2-Methylbut-2-enoyl-CoA <=> (S)-2-Methylbutanoyl-CoA. (S)-2-Methylbutanoyl-CoA + Acceptor <=> 2-Methylbut-2-enoyl-CoA + Reduced acceptor (R03172, EC 1.3.8.1). Catalysed by butyryl-CoA dehydrogenase: LF65_00356, LF65_02207, LF65_05070.
  Phenylpropanoate <=> trans-Cinnamate. Phenylpropanoate + NAD+ <=> trans-Cinnamate + NADH + H+ (R02252, EC 1.3.1.31). Catalysed by 2-enoate reductase: LF65_02094, LF65_02749.
  5-Hydroxyindoleacetaldehyde <=> 5-Hydroxyindoleacetate. 5-Hydroxyindoleacetaldehyde + NAD+ + H2O <=> 5-Hydroxyindoleacetate + H+ + NADH (R04903, EC 1.2.1.3). Catalysed by aldehyde dehydrogenase (NAD+): LF65_00800, LF65_00802, LF65_06115.
  5-Hydroxykynurenamine <=> 4,6-Dihydroxyquinoline. 5-Hydroxykynurenamine + H2O + Oxygen <=> 4,6-Dihydroxyquinoline + Ammonia + Hydrogen peroxide + H2O (R04908, EC 1.4.3.4). Catalysed by monoamine oxidase: LF65_02911, LF65_04616.
  L-Selenocysteine <=> L-Selenocystathionine. O-Phosphorylhomoserine + L-Selenocysteine <=> L-Selenocystathionine + Orthophosphate (R04944, EC 2.5.1.48). Catalysed by cystathionine gamma-synthase: LF65_00279.
  L-Selenocystathionine <=> Selenohomocysteine. L-Selenocystathionine + H2O <=> Selenohomocysteine + Ammonia + Pyruvate (R04941, EC 4.4.1.13). Catalysed by cysteine-S-conjugate beta-lyase: LF65_00280, LF65_00700; cysteine-S-conjugate beta-lyase: LF65_01923, LF65_03310, LF65_03982.
  Selenohomocysteine <=> L-Selenomethionine. Selenohomocysteine + 5-Methyltetrahydropteroyltri-L-glutamate <=> L-Selenomethionine + Tetrahydropteroyltri-L-glutamate (R09365, EC 2.1.1.13). Catalysed by 5-methyltetrahydrofolate--homocysteine methyltransferase: LF65_01495, metH; methionine synthase / methylenetetrahydrofolate reductase (NADH): LF65_01988.
  L-Selenomethionine <=> Selenomethionyl-tRNA(Met). ATP + L-Selenomethionine + tRNA(Met) <=> AMP + Diphosphate + Selenomethionyl-tRNA(Met) (R04773, EC 6.1.1.10). Catalysed by methionyl-tRNA synthetase: LF65_00057, LF65_03668.
  L-Selenocysteine <=> L-Selenocystathionine. O-Succinyl-L-homoserine + L-Selenocysteine <=> L-Selenocystathionine + Succinate (R04946, EC 2.5.1.48). Catalysed by cystathionine gamma-synthase: LF65_00279.
  D-Urobilinogen <=> Bilirubin beta-diglucuronide. Bilirubin beta-diglucuronide + 2 H2O + 3 Reduced acceptor <=> D-Urobilinogen + 2 D-Glucuronate + 3 Acceptor (R04979, EC 3.2.1.31). Catalysed by beta-glucuronidase: LF65_01622.
  2',3'-Cyclic GMP <=> Guanosine 3'-phosphate. 2',3'-Cyclic GMP + H2O <=> Guanosine 3'-phosphate (R05135, EC 3.1.4.16). Catalysed by 2',3'-cyclic-nucleotide 2'-phosphodiesterase / 3'-nucleotidase / 5'-nucleotidase: LF65_00706.
  Guanosine 3'-phosphate <=> Guanosine. Guanosine 3'-phosphate + H2O <=> Guanosine + Orthophosphate (R02148, EC 3.1.3.6). Catalysed by 5'/3'-nucleotidase: LF65_01059; 2',3'-cyclic-nucleotide 2'-phosphodiesterase / 3'-nucleotidase / 5'-nucleotidase: LF65_00706.
  trans-3-Chloroacrylic acid <=> trans-3-Chloroallyl aldehyde. trans-3-Chloroallyl aldehyde + H2O <=> trans-3-Chloroacrylic acid + 2 H+ (R05237, EC 1.2.1.3). Catalysed by aldehyde dehydrogenase (NAD+): LF65_00800, LF65_00802, LF65_06115.
  trans-3-Chloroallyl aldehyde <=> trans-3-Chloro-2-propene-1-ol. trans-3-Chloro-2-propene-1-ol + NAD+ <=> trans-3-Chloroallyl aldehyde + NADH + H+ (R05233, EC 1.1.1.1). Catalysed by S-(hydroxymethyl)glutathione dehydrogenase / alcohol dehydrogenase: LF65_01713; acetaldehyde dehydrogenase / alcohol dehydrogenase: LF65_00328.
  cis-3-Chloroacrylic acid <=> cis-3-Chloroallyl aldehyde. cis-3-Chloroallyl aldehyde + H2O <=> cis-3-Chloroacrylic acid + 2 H+ (R05238, EC 1.2.1.3). Catalysed by aldehyde dehydrogenase (NAD+): LF65_00800, LF65_00802, LF65_06115.
  cis-3-Chloroallyl aldehyde <=> cis-3-Chloro-2-propene-1-ol. cis-3-Chloro-2-propene-1-ol + NAD+ <=> cis-3-Chloroallyl aldehyde + NADH + H+ (R05234, EC 1.1.1.1). Catalysed by S-(hydroxymethyl)glutathione dehydrogenase / alcohol dehydrogenase: LF65_01713; acetaldehyde dehydrogenase / alcohol dehydrogenase: LF65_00328.
  Chloroacetic acid <=> Chloroacetaldehyde. Chloroacetaldehyde + NAD+ + H2O <=> Chloroacetic acid + NADH + H+ (R05286, EC 1.2.1.3). Catalysed by aldehyde dehydrogenase (NAD+): LF65_00800, LF65_00802, LF65_06115.
  Chloroacetic acid <=> Glycolate. Chloroacetic acid + H2O <=> Glycolate + Hydrochloric acid (R05287, EC 3.8.1.2). Catalysed by 2-haloacid dehalogenase: LF65_03846, LF65_05533.
  Cobalt-precorrin 3 <=> Cobalt-precorrin 4. Cobalt-precorrin 3 + S-Adenosyl-L-methionine <=> Cobalt-precorrin 4 + S-Adenosyl-L-homocysteine (R05809, EC 2.1.1.131). Catalysed by precorrin-3B C17-methyltransferase / cobalt-factor III methyltransferase: LF65_01389.
  D-Sorbitol <=> Sorbitol 6-phosphate. Protein N(pi)-phospho-L-histidine + D-Sorbitol <=> Protein histidine + Sorbitol 6-phosphate (R05820, EC 2.7.1.198). Catalysed by glucitol/sorbitol PTS system EIIA component: LF65_00374; glucitol/sorbitol PTS system EIIB component: LF65_00372; glucitol/sorbitol PTS system EIIC component: srlA (LF65_00371).
  Sorbitol 6-phosphate <=> D-Fructose 6-phosphate. Sorbitol 6-phosphate + NAD+ <=> D-Fructose 6-phosphate + NADH + H+ (R07133, EC 1.1.1.140). Catalysed by sorbitol-6-phosphate 2-dehydrogenase: LF65_00375.
  L-Allothreonine <=> Glycine. L-Allothreonine <=> Glycine + Acetaldehyde (R06171, EC 4.1.2.48). Catalysed by threonine aldolase: LF65_04664.
  N-Acetyl-D-galactosamine <=> N-Acetyl-D-galactosamine 6-phosphate. N-Acetyl-D-galactosamine + Protein N(pi)-phospho-L-histidine <=> N-Acetyl-D-galactosamine 6-phosphate + Protein histidine (R08366, EC 2.7.1.-). Catalysed by N-acetylgalactosamine PTS system EIIA component: LF65_02548.
  D-Galactosamine <=> D-Galactosamine 6-phosphate. D-Galactosamine + Protein N(pi)-phospho-L-histidine <=> D-Galactosamine 6-phosphate + Protein histidine (R08367, EC 2.7.1.-). Catalysed by N-acetylgalactosamine PTS system EIIA component: LF65_02548; galactosamine PTS system EIIB component: LF65_02545; galactosamine PTS system EIIC component: LF65_02546; galactosamine PTS system EIID component: LF65_02547.
  1D-chiro-Inositol <=> 1-Keto-D-chiro-inositol. 1D-chiro-Inositol + NAD+ <=> 1-Keto-D-chiro-inositol + NADH + H+ (R09951, EC 1.1.1.369). Catalysed by myo-inositol 2-dehydrogenase / D-chiro-inositol 1-dehydrogenase: LF65_05075.
  scyllo-Inositol <=> 2,4,6/3,5-Pentahydroxycyclohexanone. scyllo-Inositol + NADP+ <=> 2,4,6/3,5-Pentahydroxycyclohexanone + NADPH + H+ (R09954, EC 1.1.1.-). Catalysed by scyllo-inositol 2-dehydrogenase (NADP+): LF65_05532.
  Linamarin <=> Acetone cyanohydrin. Linamarin + H2O <=> Acetone cyanohydrin + beta-D-Glucose (R10040, EC 3.2.1.21). Catalysed by beta-glucosidase: LF65_01627, LF65_01641, LF65_04257, LF65_04525, LF65_05212, LF65_05592; beta-glucosidase: LF65_01604, LF65_04298.
  Propane-1,2-diol <=> Hydroxyacetone. Propane-1,2-diol + NAD+ <=> Hydroxyacetone + NADH + H+ (R10717, EC 1.1.1.6). Catalysed by glycerol dehydrogenase: gldA.
  (S)-2-Aminobutanoate <=> 2-Oxobutanoate. (S)-2-Aminobutanoate + 2-Oxoglutarate <=> 2-Oxobutanoate + L-Glutamate (R10991, EC 2.6.1.42). Catalysed by branched-chain amino acid aminotransferase: LF65_01096, LF65_04837.
  (S)-2-Aminobutanoate <=> gamma-L-Glutamyl-L-2-aminobutyrate. ATP + L-Glutamate + (S)-2-Aminobutanoate <=> ADP + Orthophosphate + gamma-L-Glutamyl-L-2-aminobutyrate (R10993, EC 6.3.2.2). Catalysed by glutamate---cysteine ligase: LF65_02022.
  Isomaltose <=> D-Glucose. Isomaltose + H2O <=> alpha-D-Glucose + D-Glucose (R01718, EC 3.2.1.10). Catalysed by oligo-1,6-glucosidase: LF65_03194.
  Acyl-[acyl-carrier protein] <=> Acyl phosphate. Acyl-[acyl-carrier protein] + Orthophosphate <=> Acyl phosphate + Acyl-carrier protein (R12240, EC 2.3.1.274). Catalysed by phosphate acyltransferase: LF65_01293.
  Daidzin <=> Daidzein. Daidzin + H2O <=> Daidzein + beta-D-Glucose (R13051, EC 3.2.1.21). Catalysed by beta-glucosidase: LF65_01627, LF65_01641, LF65_04257, LF65_04525, LF65_05212, LF65_05592; beta-glucosidase: LF65_01604, LF65_04298.
  Kaempferol <=> Dihydrokaempferol (R13068). Catalysed by flavone/flavonol reductase: LF65_06425.
  Acyl-[acyl-carrier protein] + Malonyl-[acyl-carrier protein] <=> 3-Oxoacyl-[acyl-carrier protein] + CO2 + Acyl-carrier protein (R02768, EC 2.3.1.179). Catalysed by 3-oxoacyl-[acyl-carrier-protein] synthase II: LF65_01128, LF65_04489.

[Other genes on the map]
  LF65_00471: ATP synthase F0F1 subunit A [K02108]
  LF65_00473: F-type H+-transporting ATPase subunit b [K02109]
  LF65_00472: F-type H+-transporting ATPase subunit c [K02110]
  LF65_00475: ATP synthase subunit alpha [K02111; EC 7.1.2.2, 7.2.2.1]
  LF65_00477: ATP synthase subunit beta [K02112; EC 7.1.2.2, 7.2.2.1]
  LF65_00474: F-type H+-transporting ATPase subunit delta [K02113]
  LF65_00478: F-type H+-transporting ATPase subunit epsilon [K02114]
  LF65_00476: F-type H+-transporting ATPase subunit gamma [K02115]
  LF65_04159: fucose isomerase [K02431; EC 5.1.3.29]
  LF65_05084: glucosamine-6-phosphate deaminase [K02564; EC 3.5.99.6]
  LF65_01041: polymerase [K02847; EC 2.4.99.26]
  LF65_05464: penicillin-binding protein A [K05364]
  LF65_04749: peptidase [K05366; EC 2.4.99.28, 3.4.16.4]
  LF65_00565: penicillin-binding protein [K05515; EC 3.4.16.4]
  LF65_00590: D-alanyl-D-alanine carboxypeptidase [K07258; EC 3.4.16.4]
  LF65_01000: D-alanyl-D-alanine carboxypeptidase [K07258; EC 3.4.16.4]
  LF65_02034: D-alanyl-D-alanine carboxypeptidase [K07258; EC 3.4.16.4]
  LF65_02039: D-alanyl-D-alanine carboxypeptidase [K07258; EC 3.4.16.4]
  LF65_04130: D-alanyl-D-alanine carboxypeptidase [K07260; EC 3.4.17.14]
  LF65_01794: stage V sporulation protein D [K08384]
  LF65_03351: Crp/Fnr family transcriptional regulator [K16937; EC 1.8.5.2]
  LF65_02863: hypothetical protein [K19200]

[Modules complete in this genome]
  Valine/isoleucine biosynthesis, pyruvate => valine / 2-oxobutanoate => isoleucine (M00019)
  Serine biosynthesis, glycerate-3P => serine (M00020)
  Cysteine biosynthesis, serine => cysteine (M00021)
  Tryptophan biosynthesis, chorismate => tryptophan (M00023)
  Riboflavin biosynthesis, plants and bacteria, GTP => riboflavin/FMN/FAD (M00125)
  C10-C20 isoprenoid biosynthesis, bacteria (M00364)
  Histidine biosynthesis, PRPP => histidine (M00026)
  Ornithine biosynthesis, glutamate => ornithine (M00028)
  Adenine ribonucleotide biosynthesis, IMP => ADP,ATP (M00049)
  Guanine ribonucleotide biosynthesis, IMP => GDP,GTP (M00050)
  De novo pyrimidine biosynthesis, glutamine (+ PRPP) => UMP (M00051)
  Pyrimidine ribonucleotide biosynthesis, UMP => UDP/UTP,CDP/CTP (M00052)
  Deoxyribonucleotide biosynthesis, ADP/GDP/CDP/UDP => dATP/dGTP/dCTP/dUTP (M00053)
  beta-Oxidation, acyl-CoA synthesis (M00086)
  GABA biosynthesis, eukaryotes, putrescine => GABA (M00135)
  Glucuronate degradation, glucuronate => pyruvate + glyceraldehyde-3P (M00061)
  C1-unit interconversion, prokaryotes (M00140)
  Formaldehyde assimilation, ribulose monophosphate pathway (M00345)
  Glycolysis, core module involving three-carbon compounds (M00002)
  PRPP biosynthesis, ribose-5P => PRPP (M00005)
  Glycolysis (Embden-Meyerhof pathway), glucose => pyruvate (M00001)
  NAD biosynthesis, aspartate => quinolinate => NAD (M00115)
  Pantothenate biosynthesis, valine/L-aspartate => pantothenate (M00119)
  Pentose phosphate pathway, non-oxidative phase, fructose-6P => ribose-5P (M00007)
  Proline biosynthesis, glutamate => proline (M00015)
  Methionine biosynthesis, aspartate => homoserine => methionine (M00017)
  Threonine biosynthesis, aspartate => homoserine => threonine (M00018)
  Coenzyme A biosynthesis, pantothenate => CoA (M00120)
  Cobalamin biosynthesis, cobyrinate a,c-diamide => cobalamin (M00122)
  C5 isoprenoid biosynthesis, non-mevalonate pathway (M00096)
  UDP-Glc biosynthesis, Glc => UDP-Glc (M00549)
  Galactose degradation, Leloir pathway, galactose => alpha-D-glucose-1P (M00632)
  UDP-Gal biosynthesis, Gal => UDP-Gal (M00554)
  Isoleucine biosynthesis, threonine => 2-oxobutanoate => isoleucine (M00570)
  Galacturonate degradation, bacteria, galacturonate => pyruvate + glyceraldehyde-3P (M00631)
  F-type ATPase, prokaryotes and chloroplasts (M00157)
  Phosphate acetyltransferase-acetate kinase pathway, acetyl-CoA => acetate (M00579)
  Pentose phosphate pathway, archaea, fructose-6P => ribose-5P (M00580)
  Leucine biosynthesis, 2-oxoisovalerate => 2-oxoisocaproate (M00432)
  Fatty acid biosynthesis, initiation (M00082)
  Fatty acid biosynthesis, elongation (M00083)
  Pyruvate oxidation, pyruvate => acetyl-CoA (M00307)
  Phosphatidylethanolamine (PE) biosynthesis, PA => PS => PE (M00093)
  Nitrogen fixation, nitrogen => ammonia (M00175)
  Arginine biosynthesis, ornithine => arginine (M00844)
  Heme biosynthesis, archaea, siroheme => heme (M00847)
  Glycogen degradation, glycogen => glucose-6P (M00855)
  dTDP-L-Rha biosynthesis, Glc-1P => dTDP-L-Rha (M00793)
  Glycogen biosynthesis, glucose-1P => glycogen/starch (M00854)
  Pyrimidine deoxyribonucleotide biosynthesis, UDP => dTTP (M00938)
  UDP-GlcNAc biosynthesis, prokaryotes, Fru-6P => UDP-GlcNAc (M00909)
  Pyridoxal phosphate biosynthesis, R5P + glyceraldehyde-3P + glutamine => pyridoxal-P (M00916)
  Thiamine salvage pathway, HMP/HET => TMP (M00899)
  Cobalamin biosynthesis, anaerobic, uroporphyrinogen III => sirohydrochlorin => cobyrinate a,c-diamide (M00924)
  UDP-MurNAc biosynthesis, Fru-6P => UDP-MurNAc (M00995)
  PreQ1 biosynthesis, GTP => 7-Aminomethyl-7-deazaguanine (M00988)
  UDP-ManNAc3NAcA biosynthesis, UDP-GlcNAc => UDP-ManNAc3NAcA (M01035)

[Related pathways]
  Glycolysis / Gluconeogenesis; Citrate cycle (TCA cycle); Pentose phosphate pathway; Pentose and glucuronate interconversions; Fructose and mannose metabolism; Galactose metabolism; Ascorbate and aldarate metabolism; Fatty acid biosynthesis; Fatty acid degradation; Ubiquinone and other terpenoid-quinone biosynthesis; Oxidative phosphorylation; Arginine biosynthesis; Purine metabolism; Pyrimidine metabolism; Alanine, aspartate and glutamate metabolism; Glycine, serine and threonine metabolism; Monobactam biosynthesis; Cysteine and methionine metabolism; Valine, leucine and isoleucine degradation; Valine, leucine and isoleucine biosynthesis; Lysine biosynthesis; Lysine degradation; Penicillin and cephalosporin biosynthesis; Arginine and proline metabolism; Carbapenem biosynthesis; Histidine metabolism; Tyrosine metabolism; Phenylalanine metabolism; Benzoate degradation; Tryptophan metabolism; Phenylalanine, tyrosine and tryptophan biosynthesis; Novobiocin biosynthesis; beta-Alanine metabolism; Taurine and hypotaurine metabolism; Phosphonate and phosphinate metabolism; Selenocompound metabolism; Cyanoamino acid metabolism; D-Amino acid metabolism; Glutathione metabolism; Starch and sucrose metabolism; Other glycan degradation; Amino sugar and nucleotide sugar metabolism; Streptomycin biosynthesis; Polyketide sugar unit biosynthesis; Acarbose and validamycin biosynthesis; Lipopolysaccharide biosynthesis; O-Antigen nucleotide sugar biosynthesis; Exopolysaccharide biosynthesis; Peptidoglycan biosynthesis; Teichoic acid biosynthesis; Glycerolipid metabolism; Inositol phosphate metabolism; Glycerophospholipid metabolism; Sphingolipid metabolism; Pyruvate metabolism; Chloroalkane and chloroalkene degradation; Naphthalene degradation; Aminobenzoate degradation; Glyoxylate and dicarboxylate metabolism; Nitrotoluene degradation; Propanoate metabolism; Butanoate metabolism; C5-Branched dibasic acid metabolism; One carbon pool by folate; Methane metabolism; Carbon fixation by Calvin cycle; Other carbon fixation pathways; Thiamine metabolism; Riboflavin metabolism; Vitamin B6 metabolism; Nicotinate and nicotinamide metabolism; Pantothenate and CoA biosynthesis; Biotin metabolism; Folate biosynthesis; Porphyrin metabolism; Terpenoid backbone biosynthesis; Nitrogen metabolism; Sulfur metabolism; Degradation of flavonoids; Biosynthesis of various antibiotics; Biosynthesis of various plant secondary metabolites
